CoA catabolism in Homo sapiens
Subsystem of DrugDeletion (sysbiolux/ISB705MetabolicNetworkModeling), a genome-scale metabolic model of Homo sapiens. It holds 3 reactions and 7 genes.

1. Lysosomal Acid Phosphorylase (CoA), EC 3.1.3.2
   H2O + CoA -> Orthophosphate + Dephospho Coenzyme A  (lysosome)
   Genes: ACP2 or ACP3 or ACP6 or ACP5
   Evidence: PMID 11923312, 11994049
   Note: IT. human enzymes overexpressed on E.coli, Pig Liver

2. Phosphatase (Pan4P), EC 3.1.3.-
   H2O + Pantetheine 4-Phosphate -> Orthophosphate + Pantetheine  (cytosol)
   Evidence: PMID 11923312
   Note: IT. human enzymes overexpressed on E.coli

3. (R)-Pantetheine Amidohydrolase, EC 3.5.1.92
   H2O + Pantetheine -> (R)-Pantothenate + Cysteamine  (cytosol)
   Genes: (VNN1 and VNN2 and VNN3P) or (VNN1 and VNN2 and VNN3P) or (VNN1 and VNN2 and VNN3P) or (VNN1 and VNN3P and VNN2) or (VNN2 and VNN1 and VNN3P) or (VNN1 and VNN3P and VNN2)
   Evidence: PMID 10567687, 11491533
   Note: EC 3.5.1- KEGG RXN R02973 RM

Genes: ACP2, ACP3, ACP6, ACP5, VNN1, VNN2, VNN3P